Pathway: Exopolysaccharide biosynthesis - Alteromonas sp. BL110
KEGG pathway alta00543
Organism: Alteromonas sp. BL110 (Prokaryotes > Bacteria > other Gammaproteobacteria > Alteromonas)
The steps and any description are KEGG's general ones. This genome's genes are matched to them by orthology.
Only part of this genome's gene assignments is listed here.
Class: Metabolism > Glycan biosynthesis and metabolism

Genes:
wecA (D1814_03280): UDP-GlcNAc:undecaprenyl-phosphate/decaprenyl-phosphate GlcNAc-1-phosphate transferase [K02851; EC 2.7.8.33, 2.7.8.35]
wcaK (D1814_00170): colanic acid/amylovoran biosynthesis protein WcaK/AmsJ [K16710]
